One subsystem of AGORA 1.03 Escherichia coli O157:H7 str. Sakai, a genome-scale metabolic model of Escherichia coli O157:H7 str. Sakai: 15 reactions and 17 genes.

- D-ribulose 5-phosphate(2-) <-> D-Arabinose 5-phosphate in the cytosol. arabinose-5-phosphate isomerase (EC 5.3.1.13), encoded by 386585.9.peg.4255.
- D-Altronate -> 2-Dehydro-3-deoxy-D-gluconate + H2O in the cytosol. altronate hydrolase (EC 4.2.1.7), encoded by 386585.9.peg.4147.
- 2-Dehydro-3-deoxy-D-gluconate + ATP -> 2-Dehydro-3-deoxy-D-gluconate 6-phosphate + ADP + H+ in the cytosol. 2-dehydro-3-deoxygluconokinase (EC 2.7.1.178, 2.7.1.45), encoded by 386585.9.peg.4605.
- L-arabinose <-> L-Ribulose in the cytosol. L-arabinose isomerase (EC 5.3.1.4, 5.3.1.5), encoded by 386585.9.peg.166.
- D-glucuronate <-> D-Fructuronate in the cytosol. glucuronate isomerase (D-glucuronate) (EC 5.3.1.12), encoded by 386585.9.peg.4148.
- D-Mannonate + NAD+ <-> D-Fructuronate + H+ + NADH in the cytosol. Mannonate oxidoreductase (EC 1.1.1.57), encoded by 386585.9.peg.2259 or 386585.9.peg.3196 or 386585.9.peg.5519.
- D-Galacturonate <-> D-Tagaturonate in the cytosol. glucuronate isomerase (D-galacturonate) (EC 5.3.1.12), encoded by 386585.9.peg.4148.
- D-Altronate + NAD+ <-> H+ + NADH + D-Tagaturonate in the cytosol. tagaturonate reductase (EC 1.1.1.58), encoded by 386585.9.peg.2234.
- 3-keto-L-gulonate-6-phosphate + H+ -> CO2 + L-Xylulose 5-phosphate in the cytosol. 3-keto-L-gulonate 6-phosphate decarboxylase (EC 4.1.1.85), encoded by 386585.9.peg.5406.
- L-Ribulose 5-phosphate <-> L-Xylulose 5-phosphate in the cytosol. L-ribulose-5-phosphate 3-epimerase, encoded by 386585.9.peg.4414 or 386585.9.peg.5407.
- D-Mannonate -> 2-Dehydro-3-deoxy-D-gluconate + H2O in the cytosol. D-mannonate hydrolyase (EC 4.2.1.8), encoded by 386585.9.peg.5518.
- L-Ribulose 5-phosphate <-> D-xylulose 5-phosphate(2-) in the cytosol. L-ribulose-phosphate 4-epimerase (EC 5.1.3.4), encoded by 386585.9.peg.165.
- ATP + L-xylulose <-> ADP + H+ + L-Xylulose 1-phosphate in the cytosol. Rhamnulokinase, encoded by 386585.9.peg.5048.
- H2O + 2 NAD+ + UDPglucose <-> 3 H+ + 2 NADH + UDP-D-glucuronate in the cytosol. UDPglucoseNAD+ oxidoreductase, encoded by 386585.9.peg.2964.
- aldehydo-D-xylose <-> D-xylulose in the cytosol. xylose isomerase (EC 5.3.1.5), encoded by 386585.9.peg.4657.

Genes: 386585.9.peg.4255, 386585.9.peg.4147, 386585.9.peg.166, 386585.9.peg.4605, 386585.9.peg.4148, 386585.9.peg.5406, 386585.9.peg.2259, 386585.9.peg.3196, 386585.9.peg.5519, 386585.9.peg.5518, 386585.9.peg.4414, 386585.9.peg.5407, 386585.9.peg.165, 386585.9.peg.5048, 386585.9.peg.2234, 386585.9.peg.2964, 386585.9.peg.4657

Subsystem: Pentose and glucuronate interconversions